One subsystem of output_orthofinder_from_HS (PaulineGHG/aucomana), a genome-scale metabolic model of an organism or community that the file does not name: 3 reactions and 9 genes.

1. propionate kinase
   ATP + acetate ⇌ ADP + acetyl phosphate  (cytosol)
   Genes: (ECIAI1_3264) or (ECIAI1_2371)

2. phosphate acetyltransferase
   phosphate + acetyl-CoA ⇌ acetyl phosphate + CoA  (cytosol)
   Genes: (ECIAI1_2372) or (ECIAI1_2506) or (ECIAI1_2591)

3. acetyl-CoA acetyltransferase
   2 acetyl-CoA ⇌ CoA + acetoacetyl-CoA  (cytosol)
   Genes: (ECIAI1_2954) or (ECIAI1_4038) or (ECIAI1_1397) or (ECIAI1_2419)

Genes: ECIAI1_3264, ECIAI1_2371, ECIAI1_2954, ECIAI1_4038, ECIAI1_1397, ECIAI1_2419, ECIAI1_2372, ECIAI1_2506, ECIAI1_2591

Subsystem: L-lysine fermentation to acetate and butanoate